A KEGG organism pathway
Organism: Mycobacterium tuberculosis Haarlem (Prokaryotes > Bacteria > Actinomycetota > Mycobacterium)
The steps and any description are KEGG's general ones. This genome's genes are matched to them by orthology.

Reaction sequence 1
(1) 5-Phospho-alpha-D-ribose 1-diphosphate + L-Glutamine => 5-Phosphoribosylamine. 5-Phosphoribosylamine + Diphosphate + L-Glutamate <=> L-Glutamine + 5-Phospho-alpha-D-ribose 1-diphosphate + H2O (R01072, EC 2.4.2.14). Catalysed by amidophosphoribosyltransferase: TBHG_00798.
(2) 5-Phosphoribosylamine => 5'-Phosphoribosylglycinamide. ATP + 5-Phosphoribosylamine + Glycine <=> ADP + Orthophosphate + 5'-Phosphoribosylglycinamide (R04144, EC 6.3.4.13). Catalysed by phosphoribosylamine---glycine ligase: TBHG_00764.
(3) 5'-Phosphoribosylglycinamide => 5'-Phosphoribosyl-N-formylglycinamide. 10-Formyltetrahydrofolate + 5'-Phosphoribosylglycinamide <=> Tetrahydrofolate + 5'-Phosphoribosyl-N-formylglycinamide (R04325, EC 2.1.2.2). Catalysed by phosphoribosylglycinamide formyltransferase 1: TBHG_00940. Alternatively: Formate + ATP + 5'-Phosphoribosylglycinamide <=> ADP + Orthophosphate + 5'-Phosphoribosyl-N-formylglycinamide (R06974, EC 6.3.1.21). Catalysed by phosphoribosylglycinamide formyltransferase 2: TBHG_00383.
(4) 5'-Phosphoribosyl-N-formylglycinamide => 2-(Formamido)-N1-(5'-phosphoribosyl)acetamidine. ATP + 5'-Phosphoribosyl-N-formylglycinamide + L-Glutamine + H2O <=> ADP + Orthophosphate + 2-(Formamido)-N1-(5'-phosphoribosyl)acetamidine + L-Glutamate (R04463, EC 6.3.5.3). Catalysed by phosphoribosylformylglycinamidine synthase subunit PurS: TBHG_03923; phosphoribosylformylglycinamidine synthase subunit PurQ / glutaminase: TBHG_00780; phosphoribosylformylglycinamidine synthase subunit PurL: TBHG_00793.
(5) 2-(Formamido)-N1-(5'-phosphoribosyl)acetamidine => Aminoimidazole ribotide. ATP + 2-(Formamido)-N1-(5'-phosphoribosyl)acetamidine <=> ADP + Orthophosphate + Aminoimidazole ribotide (R04208, EC 6.3.3.1). Catalysed by phosphoribosylformylglycinamidine cyclo-ligase: TBHG_00799.
(6) Aminoimidazole ribotide => 5-Carboxyamino-1-(5-phospho-D-ribosyl)imidazole. ATP + Aminoimidazole ribotide + HCO3- <=> ADP + Orthophosphate + 5-Carboxyamino-1-(5-phospho-D-ribosyl)imidazole (R07404, EC 6.3.4.18). Catalysed by 5-(carboxyamino)imidazole ribonucleotide synthase: TBHG_03212.
(7) 5-Carboxyamino-1-(5-phospho-D-ribosyl)imidazole <=> 1-(5-Phospho-D-ribosyl)-5-amino-4-imidazolecarboxylate (R07405, EC 5.4.99.18). Catalysed by 5-(carboxyamino)imidazole ribonucleotide mutase: TBHG_03211.
(8) 1-(5-Phospho-D-ribosyl)-5-amino-4-imidazolecarboxylate <=> 1-(5'-Phosphoribosyl)-5-amino-4-(N-succinocarboxamide)-imidazole. ATP + 1-(5-Phospho-D-ribosyl)-5-amino-4-imidazolecarboxylate + L-Aspartate <=> ADP + Orthophosphate + 1-(5'-Phosphoribosyl)-5-amino-4-(N-succinocarboxamide)-imidazole (R04591, EC 6.3.2.6). Catalysed by phosphoribosylaminoimidazole-succinocarboxamide synthase: TBHG_00772.
(9) 1-(5'-Phosphoribosyl)-5-amino-4-(N-succinocarboxamide)-imidazole <=> 1-(5'-Phosphoribosyl)-5-amino-4-imidazolecarboxamide. 1-(5'-Phosphoribosyl)-5-amino-4-(N-succinocarboxamide)-imidazole <=> Fumarate + 1-(5'-Phosphoribosyl)-5-amino-4-imidazolecarboxamide (R04559, EC 4.3.2.2). Catalysed by adenylosuccinate lyase: TBHG_00769.
(10) 1-(5'-Phosphoribosyl)-5-amino-4-imidazolecarboxamide => 1-(5'-Phosphoribosyl)-5-formamido-4-imidazolecarboxamide. 10-Formyltetrahydrofolate + 1-(5'-Phosphoribosyl)-5-amino-4-imidazolecarboxamide <=> Tetrahydrofolate + 1-(5'-Phosphoribosyl)-5-formamido-4-imidazolecarboxamide (R04560, EC 2.1.2.3). Catalysed by phosphoribosylaminoimidazolecarboxamide formyltransferase / IMP cyclohydrolase: TBHG_00941.
(11) 1-(5'-Phosphoribosyl)-5-formamido-4-imidazolecarboxamide <=> IMP. IMP + H2O <=> 1-(5'-Phosphoribosyl)-5-formamido-4-imidazolecarboxamide (R01127, EC 3.5.4.10). Catalysed by phosphoribosylaminoimidazolecarboxamide formyltransferase / IMP cyclohydrolase: TBHG_00941.

Reaction sequence 2
(1) IMP => Xanthosine 5'-phosphate. IMP + NAD+ + H2O <=> Xanthosine 5'-phosphate + NADH + H+ (R01130, EC 1.1.1.205). Catalysed by IMP dehydrogenase: TBHG_03347, TBHG_03348.
(2) Xanthosine 5'-phosphate => GMP. ATP + Xanthosine 5'-phosphate + Ammonia <=> AMP + Diphosphate + GMP (R01230, EC 6.3.5.2). Catalysed by GMP synthase (glutamine-hydrolysing): TBHG_03333. Alternatively: ATP + Xanthosine 5'-phosphate + L-Glutamine + H2O <=> AMP + Diphosphate + GMP + L-Glutamate (R01231, EC 6.3.5.2). Catalysed by GMP synthase (glutamine-hydrolysing): TBHG_03333.
(3) GMP <=> GDP. ATP + GMP <=> ADP + GDP (R00332, EC 2.7.4.8). Catalysed by guanylate kinase: TBHG_01369.
(4) GDP <=> GTP. ATP + GDP <=> ADP + GTP (R00330, EC 2.7.4.6). Catalysed by nucleoside-diphosphate kinase: TBHG_02386.

Reaction sequence 3
(1) IMP => N6-(1,2-Dicarboxyethyl)-AMP. GTP + IMP + L-Aspartate <=> GDP + Orthophosphate + N6-(1,2-Dicarboxyethyl)-AMP (R01135, EC 6.3.4.4). Catalysed by adenylosuccinate synthase: TBHG_00352.
(2) N6-(1,2-Dicarboxyethyl)-AMP => AMP. N6-(1,2-Dicarboxyethyl)-AMP <=> Fumarate + AMP (R01083, EC 4.3.2.2). Catalysed by adenylosuccinate lyase: TBHG_00769.
(3) AMP <=> ADP. ATP + AMP <=> 2 ADP (R00127, EC 2.7.4.3). Catalysed by adenylate kinase: TBHG_00727.
(4) ADP <=> ATP. ATP + NDP <=> ADP + Nucleoside triphosphate (R00331, EC 2.7.4.6). Catalysed by nucleoside-diphosphate kinase: TBHG_02386.

Reaction sequence 4
(1) ADP => dADP. dADP + Thioredoxin disulfide + H2O <=> Thioredoxin + ADP (R02017, EC 1.17.4.1). Catalysed by ribonucleoside-diphosphate reductase alpha chain: TBHG_03897, TBHG_02980; ribonucleoside-diphosphate reductase beta chain: TBHG_02977, TBHG_00233, TBHG_01937.
(2) dADP <=> dATP. ATP + dADP <=> ADP + dATP (R01137, EC 2.7.4.6). Catalysed by nucleoside-diphosphate kinase: TBHG_02386.
(3) New starting compound: GDP => dGDP. dGDP + Thioredoxin disulfide + H2O <=> GDP + Thioredoxin (R02019, EC 1.17.4.1). Catalysed by ribonucleoside-diphosphate reductase alpha chain: TBHG_03897, TBHG_02980; ribonucleoside-diphosphate reductase beta chain: TBHG_02977, TBHG_00233, TBHG_01937.
(4) dGDP <=> dGTP. ATP + dGDP <=> ADP + dGTP (R01857, EC 2.7.4.6). Catalysed by nucleoside-diphosphate kinase: TBHG_02386.
(5) New starting compound: CDP => dCDP. dCDP + Thioredoxin disulfide + H2O <=> Thioredoxin + CDP (R02024, EC 1.17.4.1). Catalysed by ribonucleoside-diphosphate reductase alpha chain: TBHG_03897, TBHG_02980; ribonucleoside-diphosphate reductase beta chain: TBHG_02977, TBHG_00233, TBHG_01937.
(6) dCDP => dCTP. ATP + dCDP <=> ADP + dCTP (R02326, EC 2.7.4.6). Catalysed by nucleoside-diphosphate kinase: TBHG_02386.
(7) New starting compound: UDP => dUDP. dUDP + Thioredoxin disulfide + H2O <=> Thioredoxin + UDP (R02018, EC 1.17.4.1). Catalysed by ribonucleoside-diphosphate reductase alpha chain: TBHG_03897, TBHG_02980; ribonucleoside-diphosphate reductase beta chain: TBHG_02977, TBHG_00233, TBHG_01937.
(8) dUDP => dUTP. ATP + dUDP <=> ADP + dUTP (R02331, EC 2.7.4.6). Catalysed by nucleoside-diphosphate kinase: TBHG_02386.

Further reactions
Adenosine => Inosine. Adenosine + H2O <=> Inosine + Ammonia (R01560, EC 3.5.4.4). Catalysed by adenosine deaminase: TBHG_03250; purine-nucleoside/S-methyl-5'-thioadenosine phosphorylase / adenosine deaminase: TBHG_02103.
Inosine <=> Hypoxanthine. Inosine + Orthophosphate <=> Hypoxanthine + alpha-D-Ribose 1-phosphate (R01863, EC 2.4.2.1). Catalysed by purine-nucleoside phosphorylase: TBHG_03243; purine-nucleoside/S-methyl-5'-thioadenosine phosphorylase / adenosine deaminase: TBHG_02103.
Guanosine <=> Guanine. Guanosine + Orthophosphate <=> Guanine + alpha-D-Ribose 1-phosphate (R02147, EC 2.4.2.1). Catalysed by purine-nucleoside phosphorylase: TBHG_03243; purine-nucleoside/S-methyl-5'-thioadenosine phosphorylase / adenosine deaminase: TBHG_02103.
D-Ribose 5-phosphate => 5-Phospho-alpha-D-ribose 1-diphosphate. ATP + D-Ribose 5-phosphate <=> AMP + 5-Phospho-alpha-D-ribose 1-diphosphate (R01049, EC 2.7.6.1). Catalysed by ribose-phosphate pyrophosphokinase: TBHG_01001.
1-(5'-Phosphoribosyl)-5-amino-4-imidazolecarboxamide <=> 5-Amino-4-imidazolecarboxyamide. 1-(5'-Phosphoribosyl)-5-amino-4-imidazolecarboxamide + Diphosphate <=> 5-Amino-4-imidazolecarboxyamide + 5-Phospho-alpha-D-ribose 1-diphosphate (R04378, EC 2.4.2.7). Catalysed by adenine phosphoribosyltransferase: TBHG_02520.
Hypoxanthine => IMP. IMP + Diphosphate <=> Hypoxanthine + 5-Phospho-alpha-D-ribose 1-diphosphate (R01132, EC 2.4.2.8). Catalysed by hypoxanthine phosphoribosyltransferase: TBHG_03562.
Adenine <=> Deoxyadenosine. Deoxyadenosine + Orthophosphate <=> Adenine + 2-Deoxy-D-ribose 1-phosphate (R02557, EC 2.4.2.1). Catalysed by purine-nucleoside phosphorylase: TBHG_03243.
dAMP <=> dADP. ATP + dAMP <=> ADP + dADP (R01547, EC 2.7.4.3). Catalysed by adenylate kinase: TBHG_00727.
Deoxyadenosine => Deoxyinosine. Deoxyadenosine + H2O <=> Deoxyinosine + Ammonia (R02556, EC 3.5.4.4). Catalysed by adenosine deaminase: TBHG_03250.
Deoxyinosine <=> Hypoxanthine. Deoxyinosine + Orthophosphate <=> Hypoxanthine + 2-Deoxy-D-ribose 1-phosphate (R02748, EC 2.4.2.1). Catalysed by purine-nucleoside phosphorylase: TBHG_03243.
AMP <=> Adenine. AMP + Diphosphate <=> Adenine + 5-Phospho-alpha-D-ribose 1-diphosphate (R00190, EC 2.4.2.7). Catalysed by adenine phosphoribosyltransferase: TBHG_02520.
Inosine => Hypoxanthine. Inosine + H2O <=> Hypoxanthine + D-Ribose (R01770, EC 3.2.2.1). Catalysed by purine nucleosidase: TBHG_03329.
Adenosine <=> AMP. ATP + Adenosine <=> ADP + AMP (R00185, EC 2.7.1.20). Catalysed by adenosine kinase: TBHG_02154.
Adenosine => Adenine. Adenosine + H2O <=> Adenine + D-Ribose (R01245, EC 3.2.2.1). Catalysed by purine nucleosidase: TBHG_03329.
Adenosine <=> Adenine. Adenosine + Orthophosphate <=> Adenine + alpha-D-Ribose 1-phosphate (R01561, EC 2.4.2.1). Catalysed by purine-nucleoside phosphorylase: TBHG_03243; purine-nucleoside/S-methyl-5'-thioadenosine phosphorylase / adenosine deaminase: TBHG_02103.
Xanthine => Xanthosine 5'-phosphate. Xanthosine 5'-phosphate + Diphosphate <=> Xanthine + 5-Phospho-alpha-D-ribose 1-diphosphate (R02142, EC 2.4.2.8). Catalysed by hypoxanthine phosphoribosyltransferase: TBHG_03562.
Xanthosine => Xanthine. Xanthosine + H2O <=> Xanthine + D-Ribose (R02143, EC 3.2.2.1). Catalysed by purine nucleosidase: TBHG_03329.
Xanthosine <=> Xanthine. Xanthosine + Orthophosphate <=> Xanthine + alpha-D-Ribose 1-phosphate (R02297, EC 2.4.2.1). Catalysed by purine-nucleoside phosphorylase: TBHG_03243.
Urea => HCO3- + Ammonia. Urea + 2 H2O <=> HCO3- + 2 Ammonia (R13420, EC 3.5.1.5). Catalysed by urease subunit alpha: TBHG_01805; urease subunit beta: TBHG_01804; urease subunit gamma: TBHG_01803.
ADP => P1,P4-Bis(5'-adenosyl)tetraphosphate. ADP + ATP <=> Orthophosphate + P1,P4-Bis(5'-adenosyl)tetraphosphate (R00126, EC 2.7.7.53). Catalysed by ATP adenylyltransferase: TBHG_02551.
ATP => AMP. ATP + H2O <=> AMP + Diphosphate (R00087, EC 3.6.1.9). Catalysed by nucleoside triphosphate diphosphatase: TBHG_01005.
ATP => 3',5'-Cyclic AMP. ATP <=> 3',5'-Cyclic AMP + Diphosphate (R00089, EC 4.6.1.1). Catalysed by adenylate cyclase: TBHG_01248, TBHG_01586, TBHG_03581.
3',5'-Cyclic AMP => AMP. 3',5'-Cyclic AMP + H2O <=> AMP (R00191, EC 3.1.4.53). Catalysed by 3',5'-cyclic-AMP phosphodiesterase: TBHG_00795.
GMP => IMP. IMP + Ammonia + NADP+ <=> GMP + NADPH + H+ (R01134, EC 1.7.1.7). Catalysed by GMP reductase: TBHG_01798.
Guanosine => Guanine. Guanosine + H2O <=> Guanine + D-Ribose (R01677, EC 3.2.2.1). Catalysed by purine nucleosidase: TBHG_03329.
Guanine => GMP. GMP + Diphosphate <=> Guanine + 5-Phospho-alpha-D-ribose 1-diphosphate (R01229, EC 2.4.2.8). Catalysed by hypoxanthine phosphoribosyltransferase: TBHG_03562.
dGTP => dGMP. dGTP + H2O <=> dGMP + Diphosphate (R01855, EC 3.6.1.-). Catalysed by XTP/dITP diphosphohydrolase: TBHG_01328.
dGMP <=> dGDP. ATP + dGMP <=> ADP + dGDP (R02090, EC 2.7.4.8). Catalysed by guanylate kinase: TBHG_01369.
N6-Succino-2-amino-2'-deoxyadenylate => dZMP. N6-Succino-2-amino-2'-deoxyadenylate <=> dZMP + Fumarate (R12851, EC 4.3.2.2). Catalysed by adenylosuccinate lyase: TBHG_00769.
dZMP => dZDP. dZMP + ATP <=> dZDP + ADP (R12852, EC 2.7.4.8). Catalysed by guanylate kinase: TBHG_01369.
dZDP => dZTP. dZDP + ATP <=> dZTP + ADP (R12853, EC 2.7.4.6). Catalysed by nucleoside-diphosphate kinase: TBHG_02386.
Deoxyguanosine <=> Guanine. Deoxyguanosine + Orthophosphate <=> Guanine + 2-Deoxy-D-ribose 1-phosphate (R01969, EC 2.4.2.1). Catalysed by purine-nucleoside phosphorylase: TBHG_03243.
dGTP => Deoxyguanosine. dGTP + H2O <=> Deoxyguanosine + Triphosphate (R01856, EC 3.1.5.1). Catalysed by dGTPase: TBHG_02283.
GTP => GMP. GTP + H2O <=> GMP + Diphosphate (R00426, EC 3.6.1.9). Catalysed by nucleoside triphosphate diphosphatase: TBHG_01005.
GTP => Guanosine 3'-diphosphate 5'-triphosphate. ATP + GTP <=> AMP + Guanosine 3'-diphosphate 5'-triphosphate (R00429, EC 2.7.6.5). Catalysed by GTP diphosphokinase / guanosine-3',5'-bis(diphosphate) 3'-diphosphatase: TBHG_02519.
Guanosine 3'-diphosphate 5'-triphosphate <=> Guanosine 3',5'-bis(diphosphate). Guanosine 3'-diphosphate 5'-triphosphate + H2O <=> Guanosine 3',5'-bis(diphosphate) + Orthophosphate (R03409, EC 3.6.1.11, 3.6.1.40). Catalysed by exopolyphosphatase / guanosine-5'-triphosphate,3'-diphosphate pyrophosphatase: TBHG_00495, TBHG_01010.
Guanosine 3',5'-bis(diphosphate) <=> GDP. Guanosine 3',5'-bis(diphosphate) + H2O <=> GDP + Diphosphate (R00336, EC 3.1.7.2). Catalysed by GTP diphosphokinase / guanosine-3',5'-bis(diphosphate) 3'-diphosphatase: TBHG_02519.
GTP => 3',5'-Cyclic GMP. GTP <=> 3',5'-Cyclic GMP + Diphosphate (R00434, EC 4.6.1.1). Catalysed by adenylate cyclase: TBHG_01248, TBHG_01586, TBHG_03581.
IDP <=> ITP. ATP + IDP <=> ADP + ITP (R00722, EC 2.7.4.6). Catalysed by nucleoside-diphosphate kinase: TBHG_02386.
ITP => IMP. ITP + H2O <=> IMP + Diphosphate (R00720, EC 3.6.1.66). Catalysed by XTP/dITP diphosphohydrolase: TBHG_01328; nucleoside triphosphate diphosphatase: TBHG_01005.
alpha-D-Ribose 1-phosphate <=> D-Ribose 5-phosphate (R01057, EC 5.4.2.2). Catalysed by phosphoglucomutase: TBHG_02998.
XTP => Xanthosine 5'-phosphate. XTP + H2O <=> Xanthosine 5'-phosphate + Diphosphate (R02720, EC 3.6.1.66). Catalysed by XTP/dITP diphosphohydrolase: TBHG_01328.
dIDP <=> dITP. ATP + dIDP <=> ADP + dITP (R03530, EC 2.7.4.6). Catalysed by nucleoside-diphosphate kinase: TBHG_02386.
dITP => 2'-Deoxyinosine 5'-phosphate. dITP + H2O <=> 2'-Deoxyinosine 5'-phosphate + Diphosphate (R03531, EC 3.6.1.66). Catalysed by XTP/dITP diphosphohydrolase: TBHG_01328.
Sulfate => Adenylyl sulfate. ATP + Sulfate <=> Diphosphate + Adenylyl sulfate (R00529, EC 2.7.7.4). Catalysed by bifunctional enzyme CysN/CysC: TBHG_01270; sulfate adenylyltransferase subunit 2: TBHG_01269.
Adenylyl sulfate => 3'-Phosphoadenylyl sulfate. ATP + Adenylyl sulfate <=> ADP + 3'-Phosphoadenylyl sulfate (R00509, EC 2.7.1.25). Catalysed by bifunctional enzyme CysN/CysC: TBHG_01270.
Adenylyl sulfate => P1,P4-Bis(5'-adenosyl)tetraphosphate. Adenylyl sulfate + ATP <=> Sulfate + P1,P4-Bis(5'-adenosyl)tetraphosphate (R01618, EC 2.7.7.53). Catalysed by ATP adenylyltransferase: TBHG_02551.

This pathway is Purine metabolism - Mycobacterium tuberculosis Haarlem.
KEGG pathway mtul00230
Class: Metabolism > Nucleotide metabolism

Modules complete in this genome
De novo purine biosynthesis, PRPP + glutamine => IMP (M00048)
Adenine ribonucleotide biosynthesis, IMP => ADP,ATP (M00049)
Guanine ribonucleotide biosynthesis, IMP => GDP,GTP (M00050)
Deoxyribonucleotide biosynthesis, ADP/GDP/CDP/UDP => dATP/dGTP/dCTP/dUTP (M00053)
PRPP biosynthesis, ribose-5P => PRPP (M00005)
